De Novo Triacylglycerol Biosynthesis TG(i-24:0/a-17:0/19:0) (SMP0149754, PW151423)

Organism: Mus musculus
Category: Metabolite Pathway / Metabolic
Propagated by homology from PW043797

Summary:
A triglyceride (TG, triacylglycerol, TAG, or triacylglyceride) is an ester derived from glycerol and three fatty acids. Triglycerides are the main constituents of body fat in humans and other animals, as well as vegetable fat. They are also present in the blood to enable the bidirectional transference of adipose fat and blood glucose from the liver, and are a major component of human skin oils. (Wikipedia) De novo biosynthesis of triglycerides is also known as the phosphatidic acid pathway, and it is mainly associated with the liver and adipose tissue. All membrane-localized enzymes are coloured dark green in the image. First, dihydroxyacetone phosphate (or glycerone phosphate) from glycolysis is used by the cytosolic enzyme glycerol-3-phosphate dehydrogenase [NAD(+)] to synthesize sn-glycerol 3-phosphate. Second, the mitochondrial outer membrane enzyme glycerol-3-phosphate acyltransferase esterifies an acyl-group to the sn-1 position of sn-glycerol 3-phosphate to form 1-acyl-sn-glycerol 3-phosphate (lysophosphatidic acid or LPA). The next three steps are localized to the endoplasmic reticulum membrane. The enzyme 1-acyl-sn-glycerol-3-phosphate acyltransferase converts LPA into phosphatidic acid (1,2-diacyl-sn-glycerol 3-phosphate) by esterifying an acyl-group to the sn-2 position of the glycerol backbone. Next, magnesium-dependent phosphatidate phosphatase catalyzes the conversion of phosphatidic acid into diacylglycerol. Last, the enzyme diacylglycerol O-acyltransferase synthesizes triacylglycerol from diacylglycerol and a fatty acyl-CoA.

Reactions among these elements:
1. Dihydroxyacetone phosphate + NADH => Glycerol 3-phosphate + NAD; catalyst: Glycerol-3-phosphate dehydrogenase [NAD(+)], cytoplasmic (Gpd1)
2. Isotetracosanoyl-CoA + Glycerol 3-phosphate => Coenzyme A + LysoPA(i-24:0/0:0); catalyst: Glycerol-3-phosphate acyltransferase (Gpam)
3. LysoPA(i-24:0/0:0) + Anteisoheptadecanoyl-CoA => Coenzyme A + PA(i-24:0/a-17:0); catalyst: 1-Acyl-sn-glycerol-3-phosphate acyltransferase (Agpat2)
4. PA(i-24:0/a-17:0) + Water => DG(i-24:0/a-17:0/0:0) + Phosphate; catalyst: Phosphatidate phosphatase (Lpin1)
5. DG(i-24:0/a-17:0/0:0) + Nonadecanoyl-CoA => TG(i-24:0/a-17:0/19:0) + Coenzyme A; catalyst: Diacylglycerol O-acyltransferase

Proteins:
Glycerol-3-phosphate dehydrogenase [NAD(+)], cytoplasmic (Gpd1, P13707)

Metabolites:
Anteisoheptadecanoyl-CoA; Coenzyme A; DG(i-24:0/a-17:0/0:0); Dihydroxyacetone phosphate; Glycerol 3-phosphate; Hydrogen Ion; Isotetracosanoyl-CoA; LysoPA(i-24:0/0:0); NAD; NADH; Nonadecanoyl-CoA; PA(i-24:0/a-17:0); Phosphate; TG(i-24:0/a-17:0/19:0); Water

References:
PMID 3027100, PMID 3755721, PMID 3015943, PMID 1721057, PMID 16682971, PMID 16141072, PMID 9299423, PMID 14656967, PMID 15367102, PMID 11792863, PMID 11138012, PMID 9789033